Path2Models BMID000000142039: Starch and sucrose metabolism
Organism: Renibacterium salmoninarum (strain ATCC 33209 / DSM 20767 / JCM 11484 / NBRC 15589 / NCIMB 2235)
22 reactions and 26 genes.
The model assigns no subsystems; reactions are grouped by the KEGG pathway of their KEGG reaction, so a group may be only a fragment of its pathway. Arrows are two-way because the pipeline did not curate directions.

- beta-D-fructofuranose 6-phosphate(2-) <-> alpha-D-glucose 6-phosphate(2-) in the intracellular. alpha-D-Glucose 6-phosphate ketol-isomerase (EC 5.3.1.9), encoded by RSal33209_2248 or MetaCyc_GHX1_2248_MONOMER.
- H(+) + alpha-D-glucose 6-phosphate(2-) + ADP <-> ATP + alpha-D-glucose in the intracellular. ATP:alpha-D-glucose 6-phosphotransferase (EC 2.7.1.1, 2.7.1.2), encoded by RSal33209_1331 or RSal33209_2518 or RSal33209_2474.
- sucrose + H2O <-> beta-D-fructofuranose + alpha-D-glucose in the intracellular. sucrose alpha-glucohydrolase (EC 3.2.1.20, 3.2.1.21, 3.2.1.22, 3.2.1.26, 3.2.1.48), encoded by RSal33209_0147.
- maltose + H2O <-> 2 alpha-D-glucose in the intracellular. maltose glucohydrolase (EC 3.2.1.20), encoded by RSal33209_0147.
- H2O + alpha-D-glucose 6-phosphate(2-) <-> phosphate + alpha-D-glucose in the intracellular. alpha-D-Glucose 6-phosphate phosphohydrolase (EC 3.1.3.9), encoded by RSal33209_1331 or RSal33209_2474 or RSal33209_2518.
- H(+) + ADP + beta-D-fructofuranose 6-phosphate(2-) <-> beta-D-fructofuranose + ATP in the intracellular. ATP:D-fructose 6-phosphotransferase (EC 2.7.1.1, 2.7.1.4), encoded by RSal33209_0094.
- H(+) + UDP + alpha,alpha-trehalose 6-phosphate(2-) <-> alpha-D-glucose 6-phosphate(2-) + UDP-D-glucose(2-) in the intracellular. UDPglucose:D-glucose-6-phosphate 1-alpha-D-glucosyltransferase (EC 2.4.1.15), encoded by RSal33209_0446 or MetaCyc_GHX1_446_MONOMER.
- alpha-D-glucose 6-phosphate(2-) <-> alpha-D-glucose 1-phosphate(2-) in the intracellular. alpha-D-Glucose 1-phosphate 1,6-phosphomutase (EC 5.4.2.10, 5.4.2.2, 5.4.2.5, 5.4.2.6, 5.4.2.8), encoded by MetaCyc_GHX1_28_MONOMER or MetaCyc_GHX1_2965_MONOMER.
- H(+) + diphosphate(3-) + UDP-D-glucose(2-) <-> H(+) + UTP (3-) + alpha-D-glucose 1-phosphate(2-) in the intracellular. UTP:alpha-D-glucose-1-phosphate uridylyltransferase (EC 2.7.7.9), encoded by RSal33209_1750 or MetaCyc_GHX1_1750_MONOMER.
- H(+) + ATP + alpha-D-glucose 1-phosphate(2-) <-> diphosphate(3-) + ADP-D-glucose in the intracellular. ATP:alpha-D-glucose-1-phosphate adenylyltransferase (EC 2.7.7.27), encoded by RSal33209_2080 or MetaCyc_GHX1_2080_MONOMER.
- linear maltodextrin + ADP <-> ADP-D-glucose + linear maltodextrin in the intracellular. ADP-glucose:1,4-alpha-D-glucan 4-alpha-D-glucosyltransferase (EC 2.4.1.21), encoded by RSal33209_2079.
- linear maltodextrin <-> starch in the intracellular. 1,4-alpha-D-Glucan:1,4-alpha-D-glucan 6-alpha-D-(1,4-alpha-D-glucano)-transferase (EC 2.4.1.18), encoded by RSal33209_0428.
- starch <-> starch + H2O in the intracellular. 1,4-alpha-D-Glucan glucanohydrolase (EC 3.2.1.1), encoded by RSal33209_0426.
- linear maltodextrin + alpha-D-glucose 1-phosphate(2-) <-> starch + phosphate in the intracellular. 1,4-alpha-D-Glucan:orthophosphate alpha-D-glucosyltransferase (EC 2.4.1.1), encoded by RSal33209_0420.
- alpha,alpha-trehalose <-> starch in the intracellular. R09995, encoded by RSal33209_0413 or RSal33209_1717.
- linear maltodextrin + phosphate <-> alpha-maltose 1-phosphate + linear maltodextrin in the intracellular. alpha-maltose 1-phosphate:(1->4)-alpha-D-glucan 4-alpha-D-maltosyltransferase (EC 2.4.99.16), encoded by RSal33209_0425.
- maltose <-> D-glucopyranose + linear maltodextrin in the intracellular. 1,4-alpha-D-Glucan:1,4-alpha-D-glucan 4-alpha-D-glycosyltransferase (EC 2.4.1.25), encoded by RSal33209_0147.
- H(+) + diphosphate(3-) + CDP-D-glucose(2-) <-> H(+) + CTP(3-) + alpha-D-glucose 1-phosphate(2-) in the intracellular. CTP:alpha-D-glucose-1-phosphate cytidylyltransferase (EC 2.7.7.33), no gene assigned.
- H2O + UDP-D-glucose(2-) + 2 NAD(+) <-> 3 H(+) + 2 NADH(2-) + UDP-alpha-D-glucuronate(3-) in the intracellular. UDP-glucose:NAD+ 6-oxidoreductase (EC 1.1.1.22), encoded by RSal33209_2984 or MetaCyc_GHX1_2984_MONOMER.
- H2O + alpha,alpha-trehalose 6-phosphate(2-) <-> alpha,alpha-trehalose + phosphate in the intracellular. Trehalose-6-phosphate phosphohydrolase (EC 3.1.3.12), encoded by RSal33209_0445 or MetaCyc_GHX1_445_MONOMER.
- alpha,alpha-trehalose <-> maltose in the intracellular. Maltose alpha-D-glucosylmutase (EC 5.4.99.16, 5.4.99.6), encoded by RSal33209_0426.
- beta-D-glucose 1-phosphate(2-) <-> beta-D-glucose 6-phosphate(2-) in the intracellular. beta-D-Glucose 1-phosphate 1,6-phosphomutase (EC 5.4.2.6), no gene assigned.

Genes: RSal33209_2248, MetaCyc_GHX1_2248_MONOMER, RSal33209_1331, RSal33209_2518, RSal33209_2474, RSal33209_1750, MetaCyc_GHX1_1750_MONOMER, RSal33209_2984, MetaCyc_GHX1_2984_MONOMER, RSal33209_0094, RSal33209_0147, RSal33209_0446, MetaCyc_GHX1_446_MONOMER, RSal33209_2080, MetaCyc_GHX1_2080_MONOMER, RSal33209_0428, RSal33209_0445, MetaCyc_GHX1_445_MONOMER, RSal33209_0426, RSal33209_0420, RSal33209_2079, RSal33209_0425, RSal33209_0413, RSal33209_1717, MetaCyc_GHX1_28_MONOMER, MetaCyc_GHX1_2965_MONOMER